# Cardiolipin Biosynthesis CL(18:1(9Z)/18:3(9Z,12Z,15Z)/20:3(5Z,8Z,11Z)/20:3(5Z,8Z,11Z)) (SMP0084961, PW085979)

Organism: Caenorhabditis elegans
Category: Metabolic

## Description
Cardiolipin (CL) is an important component of the inner mitochondrial membrane where it constitutes about 20% of the total lipid composition. It is essential for the optimal function of numerous enzymes that are involved in mitochondrial energy metabolism (Wikipedia). Cardiolipin biosynthesis occurs mainly in the mitochondria, but there also exists an alternative synthesis route for CDP-diacylglycerol that takes place in the endoplasmic reticulum. This second route may supplement this pathway. All membrane-localized enzymes are coloured dark green in the image. First, dihydroxyacetone phosphate (or glycerone phosphate) from glycolysis is used by the cytosolic enzyme glycerol-3-phosphate dehydrogenase [NAD(+)] to synthesize sn-glycerol 3-phosphate. Second, the mitochondrial outer membrane enzyme glycerol-3-phosphate acyltransferase esterifies an acyl-group to the sn-1 position of sn-glycerol 3-phosphate to form 1-acyl-sn-glycerol 3-phosphate (lysophosphatidic acid or LPA). Third, the enzyme 1-acyl-sn-glycerol-3-phosphate acyltransferase converts LPA into phosphatidic acid (PA or 1,2-diacyl-sn-glycerol 3-phosphate) by esterifying an acyl-group to the sn-2 position of the glycerol backbone. PA is then transferred to the inner mitochondrial membrane to continue cardiolipin synthesis. Fourth, magnesium-dependent phosphatidate cytidylyltransferase catalyzes the conversion of PA into CDP-diacylglycerol. Fifth, CDP-diacylglycerol--glycerol-3-phosphate 3-phosphatidyltransferase synthesizes phosphatidylglycerophosphate (PGP). Sixth, phosphatidylglycerophosphatase and protein-tyrosine phosphatase dephosphorylates PGP to form phosphatidylglycerol (PG). Last, cardiolipin synthase catalyzes the synthesis of cardiolipin by transferring a phosphatidyl group from a second CDP-diacylglycerol to PG.

## Reactions
1. NADH + Dihydroxyacetone phosphate + Hydrogen Ion => NAD + Glycerol 3-phosphate; catalysed by Glycerol-3-phosphate dehydrogenase [NAD(+)], cytoplasmic (gpdh-2)
2. Oleoyl-CoA + Glycerol 3-phosphate => Coenzyme A + LPA(18:1(9Z)/0:0); catalysed by Probable glycerol-3-phosphate acyltransferase, mitochondrial (acl-6)
3. LPA(18:1(9Z)/0:0) + alpha-Linolenoyl-CoA => Coenzyme A + PA(18:1(9Z)/18:3(9Z,12Z,15Z)); catalysed by Putative 1-acyl-sn-glycerol-3-phosphate acyltransferase acl-1 (acl-1)
4. Transport: PA(18:1(9Z)/18:3(9Z,12Z,15Z)) [Mitochondrial Outer Membrane] => PA(18:1(9Z)/18:3(9Z,12Z,15Z)) [Mitochondrial Inner Membrane]
5. Cytidine triphosphate + PA(18:1(9Z)/18:3(9Z,12Z,15Z)) => CDP-DG(18:1(9Z)/18:3(9Z,12Z,15Z)) + Pyrophosphate; catalysed by Phosphatidate cytidylyltransferase (cdgs-1); EC 2.7.7.41
6. CDP-DG(18:1(9Z)/18:3(9Z,12Z,15Z)) + Glycerol 3-phosphate => Cytidine monophosphate + PGP(18:1(9Z)/18:3(9Z,12Z,15Z)); catalysed by CDP-diacylglycerol--glycerol-3-phosphate 3-phosphatidyltransferase (pgs-1); EC 2.7.8.5
7. Water + PGP(18:1(9Z)/18:3(9Z,12Z,15Z)) => PG(18:1(9Z)/18:3(9Z,12Z,15Z)) + Phosphate; catalysed by Uncharacterized protein (F13D11.3)
8. PG(18:1(9Z)/18:3(9Z,12Z,15Z)) + CDP-DG(20:3(5Z,8Z,11Z)/20:3(5Z,8Z,11Z)) => Cytidine monophosphate + CL(18:1(9Z)/18:3(9Z,12Z,15Z)/20:3(5Z,8Z,11Z)/20:3(5Z,8Z,11Z)); catalysed by Probable cardiolipin synthase (CMP-forming) (crls-1)

## Linked pathways
Glycolysis via Dihydroxyacetone phosphate

## Proteins
Probable glycerol-3-phosphate dehydrogenase 2 (gpdh-2, P34517); Probable cardiolipin synthase (CMP-forming) (crls-1, O01916); Uncharacterized protein (F13D11.3, Q19388); CDP-diacylglycerol--glycerol-3-phosphate 3-phosphatidyltransferase (pgs-1, Q9BL79); Phosphatidate cytidylyltransferase (cdgs-1, P53439); Putative 1-acyl-sn-glycerol-3-phosphate acyltransferase acl-1 (acl-1, Q93841); Probable glycerol-3-phosphate acyltransferase, mitochondrial (acl-6, Q22949)

## Metabolites
CDP-DG(18:1(9Z)/18:3(9Z,12Z,15Z)); CDP-DG(20:3(5Z,8Z,11Z)/20:3(5Z,8Z,11Z)); CL(18:1(9Z)/18:3(9Z,12Z,15Z)/20:3(5Z,8Z,11Z)/20:3(5Z,8Z,11Z)); Coenzyme A; Cytidine monophosphate; Cytidine triphosphate; Dihydroxyacetone phosphate; Glycerol 3-phosphate; Hydrogen Ion; LPA(18:1(9Z)/0:0); NAD; NADH; Oleoyl-CoA; PA(18:1(9Z)/18:3(9Z,12Z,15Z)); PG(18:1(9Z)/18:3(9Z,12Z,15Z)); PGP(18:1(9Z)/18:3(9Z,12Z,15Z)); Phosphate; Pyrophosphate; Water; alpha-Linolenoyl-CoA